One subsystem of Cacetobut_824Reg_glc (ErlonMendes/Engenharia-Quimica-MATLAB), a genome-scale metabolic model of Clostridium acetobutylicum ATCC 824: 10 reactions and 13 genes.

reaction | equation | compartment | EC | gene rule | PMID
arginase | H2O + L-Arginine -> Urea + Ornithine | cytosol | 3.5.3.1 | CAC1054 | -
L-asparaginase | H2O + L-Asparagine -> L-Aspartate + Ammonium | cytosol | 3.5.1.1, 3.5.1.38, 3.5.5.4 | CAC1714 | -
L-aspartase | L-Aspartate -> Fumarate + Ammonium | cytosol | 4.3.1.1 | CAC1652 or CAC0274 | -
arginine deiminase | H2O + L-Arginine -> Ammonium + L-Citrulline | cytosol | - | CAC0376 | -
lysine decarboxylase | H+ + L-Lysine -> CO2 + 1,5-Diaminopentane | cytosol | 4.1.1.18 | CAC2338 or CAC0297 | -
D-alanine transaminase | 2-Oxoglutarate + beta-Alanine <-> Pyruvate + D-Glutamate | cytosol | 2.6.1.21 | CAC0792 | -
L-serine deaminase (rev) | L-Serine <-> Pyruvate + Ammonium | cytosol | - | CAC0673 and CAC0674 | -
Ethanolamine ammonia-lyase | Ethanolamine -> Ammonium + Acetaldehyde | cytosol | 4.3.1.7 | CAC2717 and CAC2718 | -
Threonine Aldolase | L-Threonine <-> Acetaldehyde + Glycine | cytosol | - | CAC3420 | -
L-allo-Threonine Aldolase | L-Allo-threonine <-> Acetaldehyde + Glycine | cytosol | - | CAC3420 | -

Genes: CAC1054, CAC1714, CAC0376, CAC2338, CAC0297, CAC1652, CAC0274, CAC0792, CAC2717, CAC2718, CAC3420, CAC0673, CAC0674

Subsystem: Amino acids and amines metabolism